AGORA2 Streptococcus sanguinis SK160: Vitamin B6 metabolism
Organism: Streptococcus sanguinis SK160
8 reactions and 9 genes.

reaction | equation | compartment | EC | gene rule | PMID
PERD: Erythronate 4-phosphate (4per) dehydrogenase | 4-Phospho-D-erythronate + Nicotinamide adenine dinucleotide <-> proton + Nicotinamide adenine dinucleotide - reduced + 2-Oxo-3-hydroxy-4-phosphobutanoate | cytosol | 1.1.1.290 | 888812.3.2137_4.peg | -
OHPBAT: O-Phospho-4-hydroxy-L-threonine:2-oxoglutarate aminotransferase | L-glutamate + 2-Oxo-3-hydroxy-4-phosphobutanoate <-> 2-Oxoglutarate + O-Phospho-4-hydroxy-L-threonine | cytosol | 2.6.1.52 | 888812.3.2138.peg | -
4HTHRS: 4-Hydroxy-L-threonine synthase | Water + O-Phospho-4-hydroxy-L-threonine -> 4-Hydroxy-L-threonine + hydrogenphosphate | cytosol | 4.2.3.1 | HMPREF9384_RS07960 or WP_002911412.1 | -
PYDAMK: Pyridoxamine Kinase | ATP + Pyridoxamine -> ADP + proton + Pyridoxamine 5-phosphate | cytosol | 2.7.1.35 | HMPREF9384_RS02150 or (HMPREF9384_RS03665 or WP_002912321.1) | -
PYAM5POr: Pyridoxamine 5-Phosphate Oxidase | Water + O2 + Pyridoxamine 5-phosphate -> Hydrogen peroxide + Ammonium + Pyridoxal 5-phosphate | cytosol | 1.4.3.5 | WP_002911593.1 | -
PYDXK: Pyridoxal Kinase | ATP + Pyridoxal -> ADP + proton + Pyridoxal 5-phosphate | cytosol | 2.7.1.35 | 888812.3.1819_11.peg | -
PYDXNK: Pyridoxine Kinase | ATP + Pyridoxine -> ADP + proton + Pyridoxine 5-phosphate | cytosol | 2.7.1.35 | HMPREF9384_RS02150 or (WP_002912321.1 or HMPREF9384_RS03665) | -
PDX5PO2: pyridoxine 5-phosphate oxidase (anaerboic | Nicotinamide adenine dinucleotide + Pyridoxine 5-phosphate -> proton + Nicotinamide adenine dinucleotide - reduced + Pyridoxal 5-phosphate | cytosol | 1.4.3.5 | - | -